One subsystem of AGORA2 Stenotrophomonas maltophilia D457, a genome-scale metabolic model of Stenotrophomonas maltophilia D457, version 2.01: 14 reactions and 20 genes.

1. Cytosine Deaminase, EC 3.5.4.1
   cytosine + H2O + H+ -> Ammonium + uracil  (cytosol)
   Genes: g.25005.CDS.2516 or g.25005.CDS.3040
   Rhea 20608; KEGG R00974; MetaNetX MNXR96927

2. Dihydropyrimidinase (5, 6-Dihydrouracil), EC 3.5.2.2
   5,6-dihydrouracil + H2O -> N-carbamoyl-beta-alaninate + H+  (cytosol)
   Genes: g.25005.CDS.835 or g.25005.CDS.3414 or g.25005.CDS.2461 or g.25005.CDS.1350 or g.25005.CDS.3865 or g.25005.CDS.3705 or g.25005.CDS.3139 or g.25005.CDS.3088 or g.25005.CDS.369 or g.25005.CDS.2367
   Rhea 16124; KEGG R02269; MetaNetX MNXR97432

3. Dihydropyrimidinase (Dihydrothymine), EC 3.5.2.2
   5,6-dihydrothymine + H2O -> 3-Ureidoisobutyrate + H+  (cytosol)
   Genes: g.25005.CDS.2367 or g.25005.CDS.369 or g.25005.CDS.3705 or g.25005.CDS.3088 or g.25005.CDS.3139 or g.25005.CDS.3865 or g.25005.CDS.2461 or g.25005.CDS.1350 or g.25005.CDS.3414 or g.25005.CDS.835
   MetaNetX MNXR97433

4. DUTP Diphosphatase, EC 3.6.1.-, 3.6.1.23, 3.6.1.9
   dUTP + H2O -> dUMP + H+ + Diphosphate  (cytosol)
   Genes: g.25005.CDS.58 or g.25005.CDS.268
   Rhea 10251; KEGG R02100; MetaNetX MNXR97822

5. 5-Nucleotidase (dUMP), EC 3.1.3.5, 3.1.3.89
   dUMP + H2O -> Deoxyuridine + phosphate  (cytosol)
   Genes: g.25005.CDS.2872 or g.25005.CDS.1779
   Rhea 29358; KEGG R02102; MetaNetX MNXR102028

6. 5-Methylcytosine aminohydrolase, EC 3.5.4.1
   5-Methylcytosine + H2O + H+ -> Ammonium + Thymine  (cytosol)
   Genes: g.25005.CDS.2516 or g.25005.CDS.3040
   MetaNetX MNXR83288

7. Thymidine Phosphorylase, EC 2.4.2.2, 2.4.2.4
   phosphate + Thymidine <-> 2-Deoxy-D-ribose 1-phosphate + Thymine  (cytosol)
   Genes: g.25005.CDS.3542 or g.25005.CDS.555
   KEGG R01570; MetaNetX MNXR104887

8. 5-Nucleotidase (dCMP), EC 3.1.3.5, 3.1.3.89
   dCMP + H2O -> Deoxycytidine + phosphate  (cytosol)
   Genes: g.25005.CDS.2872
   Rhea 29366; KEGG R01664; MetaNetX MNXR102033

9. Deoxycytidine Deaminase, EC 3.5.4.5
   Deoxycytidine + H2O + H+ -> Deoxyuridine + Ammonium  (cytosol)
   Genes: g.25005.CDS.1101
   Rhea 13436; KEGG R02485; MetaNetX MNXR97207

10. 5-Nucleotidase (CMP), EC 3.1.3.5, 3.1.3.91
   CMP + H2O -> Cytidine + phosphate  (cytosol)
   Genes: g.25005.CDS.2872
   Rhea 29370; KEGG R00511; MetaNetX MNXR102034

11. Cytidine Deaminase, EC 3.5.4.5
   Cytidine + H2O + H+ -> Ammonium + Uridine  (cytosol)
   Genes: g.25005.CDS.1101
   Rhea 16072; KEGG R01878; MetaNetX MNXR97039

12. 5-Nucleotidase (dTMP), EC 3.1.3.35, 3.1.3.5, 3.1.3.89
   dTMP + H2O -> phosphate + Thymidine  (cytosol)
   Genes: g.25005.CDS.2872
   Rhea 11083; KEGG R01569; MetaNetX MNXR102035

13. P1,P4-Bis(5-nucleosyl)-tetraphosphate nucleotidohydrolase, EC 3.6.1.17
   H2O + P1,P4-Bis(5-uridyl) tetraphosphate; UppppU <-> 2 H+ + UMP + UTP  (cytosol)
   Genes: g.25005.CDS.67
   MetaNetX MNXR73713

14. 5-Nucleotidase (UMP), EC 3.1.3.5
   H2O + UMP -> phosphate + Uridine  (cytosol)
   Genes: g.25005.CDS.2872
   Rhea 29362; KEGG R00963; MetaNetX MNXR102032

Genes: g.25005.CDS.2516, g.25005.CDS.3040, g.25005.CDS.1101, g.25005.CDS.835, g.25005.CDS.3414, g.25005.CDS.2461, g.25005.CDS.1350, g.25005.CDS.3865, g.25005.CDS.3705, g.25005.CDS.3139, g.25005.CDS.3088, g.25005.CDS.369, g.25005.CDS.2367, g.25005.CDS.58, g.25005.CDS.268, g.25005.CDS.2872, g.25005.CDS.1779, g.25005.CDS.3542, g.25005.CDS.555, g.25005.CDS.67

Subsystem: Pyrimidine catabolism